Generated by homology with MetaCyc database (JunGeng/Microbiota-D3): reductive acetyl coenzyme A pathway I (homoacetogenic bacteria)
Organism: Amedibacillus dolichus DSM 3991
4 reactions and 3 genes.

1. formate--tetrahydrofolate ligase;formate:tetrahydrofolate ligase;formyltetrahydrofolate synthetase;formate:tetrahydropteroylpolyglutamate ligase;formate-tetrahydrofolate ligase, EC 6.3.4.3
   ATP + formate + H4PteGlun ⇌ ADP + FORMYL-THF-GLU-N + phosphate  (system)
   Genes: EUBDOL_RS03085 [WP_004798383.1]
   Rhea 20224; KEGG R00943

2. methenyl tetrahydrofolate cyclohydrolase;methenyltetrahydrofolate cyclohydrolase;5,10-methenyltetrahydrofolate 5-hydrolase (decyclizing);5,10-methenyl-tetrahydropteroyl-[gamma-Glu] 5-hydrolase (decyclizing), EC 3.5.4.9
   5-10-METHENYL-THF-GLU-N + H2O ⇌ FORMYL-THF-GLU-N + H+  (system)
   Genes: folD [WP_004798943.1]
   Rhea 23703; KEGG R01655

3. NADP-dependent formate dehydrogenase, EC 1.17.1.10
   formate + NADP+ ⇌ CO2 + NADPH  (system)
   Genes: gltA [WP_004799425.1]
   Rhea 12003; KEGG R00134

4. NADP-dependent methylene tetrahydrofolate dehydrogenase;NADP+-dependent methylenetetrahydrofolate dehydrogenase;NADP-dependent methylenetetrahydrofolate dehydrogenase;5,10-methylenetetrahydrofolate:NADP+ oxidoreductase, EC 1.5.1.5
   (-)CH2H4folate + NADP+ ⇌ 5-10-METHENYL-THF-GLU-N + NADPH  (system)
   Genes: folD [WP_004798943.1]
   Rhea 22815; KEGG R01220